One subsystem of Lactobacillus reuteri TD1 (Tjmoutinho/Lactobacillus), a genome-scale metabolic model of Limosilactobacillus reuteri TD1: 6 reactions and 1 gene.
The model file names no subsystems; reactions are grouped by the subsystem or pathway that their identifiers have in BiGG, VMH, KEGG or MetaCyc, so a group may be only a fragment of its pathway.

reaction | equation | compartment | EC | gene rule | PMID
hydroxycinnamoyl-CoA:anthocyanidin 3,5-diglucoside 5-O-glucoside-6'''-O-hydroxycinnamoyltransferase | 4-Coumaroyl-CoA + Pelargonin <-> CoA + Pelargonidin 3-O-beta-D-glucoside 5-O-(6-coumaroyl-beta-D-glucoside) | cytosol | 2.3.1.153 | 1358027_._3_._peg_._225 | -
hydroxycinnamoyl-CoA:anthocyanidin 3,5-diglucoside 5-O-glucoside-6'''-O-hydroxycinnamoyltransferase | Caffeoyl-CoA + Cyanin <-> CoA + Cyanidin 3-glucoside 5-caffeoylglucoside | cytosol | 2.3.1.153 | 1358027_._3_._peg_._225 | -
hydroxycinnamoyl-CoA:anthocyanidin 3,5-diglucoside 5-O-glucoside-6'''-O-hydroxycinnamoyltransferase | Caffeoyl-CoA + Delphin <-> CoA + Delphinidin 3-glucoside 5-caffoyl-glucoside | cytosol | 2.3.1.153 | 1358027_._3_._peg_._225 | -
hydroxycinnamoyl-CoA:anthocyanidin 3,5-diglucoside 5-O-glucoside-6'''-O-hydroxycinnamoyltransferase | 4-Coumaroyl-CoA + Delphin <-> CoA + Delphinidin 3-O-beta-D-glucoside 5-O-(6-coumaroyl-beta-D-glucoside) | cytosol | 2.3.1.153 | 1358027_._3_._peg_._225 | -
hydroxycinnamoyl-CoA:anthocyanidin 3,5-diglucoside 5-O-glucoside-6'''-O-hydroxycinnamoyltransferase | Caffeoyl-CoA + Pelargonin <-> CoA + Pelargonidin 3-glucoside 5-caffeoylglucoside | cytosol | 2.3.1.153 | 1358027_._3_._peg_._225 | -
hydroxycinnamoyl-CoA:anthocyanidin 3,5-diglucoside 5-O-glucoside-6'''-O-hydroxycinnamoyltransferase | 4-Coumaroyl-CoA + Cyanin <-> CoA + Cyanidin 3-O-beta-D-glucoside 5-O-(6-coumaroyl-beta-D-glucoside) | cytosol | 2.3.1.153 | 1358027_._3_._peg_._225 | -

Subsystem: Anthocyanin biosynthesis